Pyruvate metabolism in Limosilactobacillus reuteri CF48-3A
Subsystem of Lactobacillus reuteri CF48-3A (Tjmoutinho/Lactobacillus), a genome-scale metabolic model of Limosilactobacillus reuteri CF48-3A. It holds 9 reactions and 17 genes.
The model file names no subsystems; reactions are grouped by the subsystem or pathway that their identifiers have in BiGG, VMH, KEGG or MetaCyc, so a group may be only a fragment of its pathway.

1. (R)-Lactate:ferricytochrome-c 2-oxidoreductase, EC 1.1.2.4
   2 Cytochrome c3+ + D-Lactate <-> Pyruvate + 2 H+ + 2 Cytochrome c2+  (cytosol)
   Genes: 525341_._3_._peg_._1798 or 525341_._3_._peg_._250 or 525341_._3_._peg_._90 or 525341_._3_._peg_._976

2. ATP:pyruvate,water phosphotransferase, EC 2.7.9.2
   H2O + ATP + Pyruvate -> Phosphate + AMP + Phosphoenolpyruvate + 3 H+  (cytosol)
   Genes: 525341_._3_._peg_._1061

3. (R)-Lactate:NAD+ oxidoreductase, EC 1.1.1.28
   NAD + D-Lactate <-> NADH + Pyruvate + H+  (cytosol)
   Genes: (525341_._3_._peg_._1798 or 525341_._3_._peg_._250 or 525341_._3_._peg_._90 or 525341_._3_._peg_._976) or (525341_._3_._peg_._1798 or 525341_._3_._peg_._250 or 525341_._3_._peg_._90 or 525341_._3_._peg_._976)

4. (S)-Lactate:ferricytochrome-c 2-oxidoreductase, EC 1.1.2.3
   2 Cytochrome c3+ + L-Lactate <-> Pyruvate + 2 H+ + 2 Cytochrome c2+  (cytosol)
   Genes: 525341_._3_._peg_._1102 or 525341_._3_._peg_._1617 or 525341_._3_._peg_._387 or 525341_._3_._peg_._683 or 525341_._3_._peg_._783 or 525341_._3_._peg_._948

5. oxaloacetate carboxy-lyase (pyruvate-forming), EC 1.1.1.38, 1.1.1.40, 4.1.1.112
   Oxaloacetate + H+ -> CO2 + Pyruvate  (cytosol)
   Genes: 525341_._3_._peg_._1326

6. (S)-malate:NAD+ oxidoreductase (decarboxylating), EC 1.1.1.38, 1.1.1.39
   NAD + L-Malate -> NADH + CO2 + Pyruvate  (cytosol)
   Genes: 525341_._3_._peg_._686

7. diphosphate:acetate phosphotransferase, EC 2.7.2.12
   PPi + Acetate <-> Phosphate + Acetylphosphate  (cytosol)
   Genes: 525341_._3_._peg_._466

8. (S)-Malate:NADP+ oxidoreductase(oxaloacetate-decarboxylating), EC 1.1.1.40
   NADP + L-Malate -> NADPH + CO2 + Pyruvate  (cytosol)
   Genes: 525341_._3_._peg_._680

9. (S)-lactate acetaldehyde-lyase (formate-forming), EC 4.1.2.36
   L-Lactate <-> Formate + Acetaldehyde  (cytosol)
   Genes: 525341_._3_._peg_._226 or 525341_._3_._peg_._311

Genes: 525341_._3_._peg_._1798, 525341_._3_._peg_._250, 525341_._3_._peg_._90, 525341_._3_._peg_._976, 525341_._3_._peg_._1061, 525341_._3_._peg_._1326, 525341_._3_._peg_._1102, 525341_._3_._peg_._1617, 525341_._3_._peg_._387, 525341_._3_._peg_._683, 525341_._3_._peg_._783, 525341_._3_._peg_._948, 525341_._3_._peg_._686, 525341_._3_._peg_._466, 525341_._3_._peg_._680, 525341_._3_._peg_._226, 525341_._3_._peg_._311